One subsystem of PR_RA_Cellulose (itsamit/BovineGut), a genome-scale metabolic model of an organism or community that the file does not name: 21 reactions and 14 genes.
The model file names no subsystems; reactions are grouped by the subsystem or pathway that their identifiers have in BiGG, VMH, KEGG or MetaCyc, so a group may be only a fragment of its pathway.

1. 5-methyltetrahydrofolate:NADP+ oxidoreductase, EC 1.5.1.20
   NADP + 5-Methyltetrahydrofolate ⇌ NADPH + 5-10-Methylenetetrahydrofolate + H+  (c0ra)
   Genes: fig|6666666.1104744.peg.2633 or fig|6666666.1104744.peg.3014

2. 5,10-methylenetetrahydrofolate:NADP+ oxidoreductase, EC 1.5.1.5
   NADP + 5-10-Methylenetetrahydrofolate ⇌ 5-10-Methenyltetrahydrofolate + NADPH  (c0ra)
   Genes: (fig|6666666.1104744.peg.3470) and (fig|6666666.1104744.peg.3470)

3. 5,10-Methenyltetrahydrofolate 5-hydrolase(decyclizing), EC 3.5.4.9
   H2O + 5-10-Methenyltetrahydrofolate ⇌ H+ + 10-Formyltetrahydrofolate  (c0ra)
   Genes: fig|6666666.1104744.peg.2400 or ((fig|6666666.1104744.peg.3470) and (fig|6666666.1104744.peg.3470))

4. Formate:tetrahydrofolate ligase (ADP-forming), EC 6.3.4.3
   ATP + Formate + Tetrahydrofolate ⇌ ADP + Phosphate + 10-Formyltetrahydrofolate  (c0ra)
   Genes: fig|6666666.1104744.peg.2400

5. rxn03005, EC 2.1.2.2
   N-Formyl-GAR + 2 H+ + Tetrahydrofolate ⇌ GAR + H2O + 5-10-Methenyltetrahydrofolate  (c0ra)
   Genes: fig|6666666.1104744.peg.285

6. S Aminomethyldihydrolipoylprotein 6S tetrahydrofolate aminomethyltransferase ammonia forming, EC 2.1.2.10
   H2O + 5-10-Methenyltetrahydrofolate ⇌ H+ + 5-Formyltetrahydrofolate  (c0ra)
   Genes: fig|6666666.1104744.peg.285

7. 5-Formyltetrahydrofolate:L-glutamate N-formiminotransferase, EC 2.1.2.5
   5-Formyltetrahydrofolate + L-Glutamate ⇌ H+ + Tetrahydrofolate + N-Formyl-L-glutamate  (c0ra)
   Genes: fig|6666666.1104744.peg.1967

8. 5,6,7,8-Tetrahydrofolate:NADP+ oxidoreductase, EC 1.5.1.3
   NADP + Tetrahydrofolate ⇌ NADPH + H+ + Dihydrofolate  (c0ra)
   Genes: fig|6666666.1104744.peg.2085

9. Dihydrofolate:NADP+ oxidoreductase, EC 1.5.1.3
   NADP + Dihydrofolate ⇌ Folate + NADPH + H+  (c0ra)
   Genes: fig|6666666.1104744.peg.2085

10. 5-Formyltetrahydrofolate cyclo-ligase (ADP-forming), EC 6.3.3.2
   ATP + 5-Formyltetrahydrofolate → ADP + Phosphate + 5-10-Methenyltetrahydrofolate  (c0ra)
   Genes: fig|6666666.1104744.peg.2116

11. 5-methyltetrahydrofolate:NAD+ oxidoreductase, EC 1.5.1.20
   NAD + 5-Methyltetrahydrofolate ⇌ NADH + H+ + 5-10-Methylenetetrahydrofolate  (c0ra)
   Genes: fig|6666666.1104744.peg.2633 or fig|6666666.1104744.peg.3014

12. 5-methyltetrahydrofolate:NADP+ oxidoreductase, EC 1.5.1.20
   5-Methyltetrahydrofolate + NADP ⇌ 5-10-Methylenetetrahydrofolate + NADPH + H+  (c0pr)
   Genes: fig|6666666.670881.peg.1790

13. 5,10-methylenetetrahydrofolate:NADP+ oxidoreductase, EC 1.5.1.5
   NADP + 5-10-Methylenetetrahydrofolate ⇌ 5-10-Methenyltetrahydrofolate + NADPH  (c0pr)
   Genes: fig|6666666.670881.peg.1218 and fig|6666666.670881.peg.1218

14. 5,10-Methenyltetrahydrofolate 5-hydrolase(decyclizing), EC 3.5.4.9
   H2O + 5-10-Methenyltetrahydrofolate ⇌ H+ + 10-Formyltetrahydrofolate  (c0pr)
   Genes: fig|6666666.670881.peg.1218 and fig|6666666.670881.peg.1218

15. rxn03005, EC 2.1.2.2
   N-Formyl-GAR + 2 H+ + Tetrahydrofolate ⇌ GAR + H2O + 5-10-Methenyltetrahydrofolate  (c0pr)
   Genes: fig|6666666.670881.peg.2154

16. S Aminomethyldihydrolipoylprotein 6S tetrahydrofolate aminomethyltransferase ammonia forming, EC 2.1.2.10
   H2O + 5-10-Methenyltetrahydrofolate ⇌ H+ + 5-Formyltetrahydrofolate  (c0pr)
   Genes: fig|6666666.670881.peg.2154

17. 5-Formyltetrahydrofolate:L-glutamate N-formiminotransferase, EC 2.1.2.5
   5-Formyltetrahydrofolate + L-Glutamate ⇌ N-Formyl-L-glutamate + H+ + Tetrahydrofolate  (c0pr)
   Genes: fig|6666666.670881.peg.230

18. 5,6,7,8-Tetrahydrofolate:NADP+ oxidoreductase, EC 1.5.1.3
   NADP + Tetrahydrofolate ⇌ NADPH + H+ + Dihydrofolate  (c0pr)
   Genes: fig|6666666.670881.peg.1348

19. Dihydrofolate:NADP+ oxidoreductase, EC 1.5.1.3
   NADP + Dihydrofolate ⇌ Folate + NADPH + H+  (c0pr)
   Genes: fig|6666666.670881.peg.1348

20. 5-Formyltetrahydrofolate cyclo-ligase (ADP-forming), EC 6.3.3.2
   ATP + 5-Formyltetrahydrofolate → ADP + Phosphate + 5-10-Methenyltetrahydrofolate  (c0pr)
   Genes: fig|6666666.670881.peg.194

21. 5-methyltetrahydrofolate:NAD+ oxidoreductase, EC 1.5.1.20
   NAD + 5-Methyltetrahydrofolate ⇌ NADH + H+ + 5-10-Methylenetetrahydrofolate  (c0pr)
   Genes: fig|6666666.670881.peg.1790

Genes: fig|6666666.1104744.peg.2633, fig|6666666.1104744.peg.3014, fig|6666666.1104744.peg.3470, fig|6666666.1104744.peg.1967, fig|6666666.1104744.peg.2400, fig|6666666.1104744.peg.2116, fig|6666666.1104744.peg.285, fig|6666666.1104744.peg.2085, fig|6666666.670881.peg.1790, fig|6666666.670881.peg.1218, fig|6666666.670881.peg.230, fig|6666666.670881.peg.194, fig|6666666.670881.peg.2154, fig|6666666.670881.peg.1348

Subsystem: One carbon pool by folate